ecKmarx (ecModels, model): Reactions with no subsystem
Organism: an organism that the file does not name
281 reactions and 276 genes.

1. prot_W0T294_exchange
   => prot_W0T294  (cytoplasm)
   Genes: HIS4 [KLMA_10065]

2. prot_W0T2F2_exchange
   => prot_W0T2F2  (cytoplasm)
   Genes: COQ6 [KLMA_10125]

3. prot_W0T2K0_exchange
   => prot_W0T2K0  (cytoplasm)
   Genes: CHA1 [KLMA_10018]

4. prot_W0T2S9_exchange
   => prot_W0T2S9  (cytoplasm)
   Genes: PLB [KLMA_10260]

5. prot_W0T2W9_exchange
   => prot_W0T2W9  (cytoplasm)
   Genes: KLMA_10305

6. prot_W0T2Z0_exchange
   => prot_W0T2Z0  (cytoplasm)
   Genes: ACO2a [KLMA_10153]

7. prot_W0T302_exchange
   => prot_W0T302  (cytoplasm)
   Genes: COQ3 [KLMA_10163]

8. prot_W0T3B0_exchange
   => prot_W0T3B0  (cytoplasm)
   Genes: PYC2 [KLMA_10253]

9. prot_W0T3E2_exchange
   => prot_W0T3E2  (cytoplasm)
   Genes: ADE4 [KLMA_10505]

10. prot_W0T3G4_exchange
   => prot_W0T3G4  (cytoplasm)
   Genes: ERG8 [KLMA_10313]

11. prot_W0T3H5_exchange
   => prot_W0T3H5  (cytoplasm)
   Genes: PGK [KLMA_10540]

12. prot_W0T3M6_exchange
   => prot_W0T3M6  (cytoplasm)
   Genes: SET2 [KLMA_10383]

13. prot_W0T3P9_exchange
   => prot_W0T3P9  (cytoplasm)
   Genes: GLK1 [KLMA_10051]

14. prot_W0T3V0_exchange
   => prot_W0T3V0  (cytoplasm)
   Genes: CDR4 [KLMA_10655]

15. prot_W0T3V9_exchange
   => prot_W0T3V9  (cytoplasm)
   Genes: GND1 [KLMA_10468]

16. prot_W0T3Y2_exchange
   => prot_W0T3Y2  (cytoplasm)
   Genes: HER2 [KLMA_10493]

17. prot_W0T3Z8_exchange
   => prot_W0T3Z8  (cytoplasm)
   Genes: TGL3 [KLMA_10508]

18. prot_W0T423_exchange
   => prot_W0T423  (cytoplasm)
   Genes: UTR4 [KLMA_10705]

19. prot_W0T427_exchange
   => prot_W0T427  (cytoplasm)
   Genes: SPF1 [KLMA_10710]

20. prot_W0T4E3_exchange
   => prot_W0T4E3  (cytoplasm)
   Genes: SNQ2 [KLMA_10653]

21. prot_W0T4F1_exchange
   => prot_W0T4F1  (cytoplasm)
   Genes: SAM2 [KLMA_10079]

22. prot_W0T4F5_exchange
   => prot_W0T4F5  (cytoplasm)
   Genes: NDK1 [KLMA_10663]

23. prot_W0T4J0_exchange
   => prot_W0T4J0  (cytoplasm)
   Genes: LSC2 [KLMA_10336]

24. prot_W0T4J5_exchange
   => prot_W0T4J5  (cytoplasm)
   Genes: TGL2 [KLMA_10124]

25. prot_W0T4J6_exchange
   => prot_W0T4J6  (cytoplasm)
   Genes: TSL1 [KLMA_20074]

26. prot_W0T4N5_exchange
   => prot_W0T4N5  (cytoplasm)
   Genes: FEN1 [KLMA_10159]

27. prot_W0T4N6_exchange
   => prot_W0T4N6  (cytoplasm)
   Genes: OST1 [KLMA_20114]

28. prot_W0T4R5_exchange
   => prot_W0T4R5  (cytoplasm)
   Genes: PGI1 [KLMA_10763]

29. prot_W0T4T5_exchange
   => prot_W0T4T5  (cytoplasm)
   Genes: GPD1 [KLMA_10179]

30. prot_W0T4Z7_exchange
   => prot_W0T4Z7  (cytoplasm)
   Genes: OLE1 [KLMA_10244]

31. prot_W0T500_exchange
   => prot_W0T500  (cytoplasm)
   Genes: SET5 [KLMA_10511]

32. prot_W0T503_exchange
   => prot_W0T503  (cytoplasm)
   Genes: COQ2 [KLMA_20244]

33. prot_W0T517_exchange
   => prot_W0T517  (cytoplasm)
   Genes: ARO8 [KLMA_20259]

34. prot_W0T534_exchange
   => prot_W0T534  (cytoplasm)
   Genes: KLMA_20057

35. prot_W0T536_exchange
   => prot_W0T536  (cytoplasm)
   Genes: SMP3 [KLMA_10289]

36. prot_W0T570_exchange
   => prot_W0T570  (cytoplasm)
   Genes: COQ5 [KLMA_10581]

37. prot_W0T5D1_exchange
   => prot_W0T5D1  (cytoplasm)
   Genes: PDA1 [KLMA_20172]

38. prot_W0T5F5_exchange
   => prot_W0T5F5  (cytoplasm)
   Genes: MET7 [KLMA_20202]

39. prot_W0T5I6_exchange
   => prot_W0T5I6  (cytoplasm)
   Genes: ARO4 [KLMA_20414]

40. prot_W0T5M1_exchange
   => prot_W0T5M1  (cytoplasm)
   Genes: CHO1 [KLMA_20262]

41. prot_W0T5N8_exchange
   => prot_W0T5N8  (cytoplasm)
   Genes: BAT1 [KLMA_10514]

42. prot_W0T5N9_exchange
   => prot_W0T5N9  (cytoplasm)
   Genes: URA3 [KLMA_10731]

43. prot_W0T5P9_exchange
   => prot_W0T5P9  (cytoplasm)
   Genes: LDH1 [KLMA_10741]

44. prot_W0T5Y2_exchange
   => prot_W0T5Y2  (cytoplasm)
   Genes: ADH4a [KLMA_20005]

45. prot_W0T644_exchange
   => prot_W0T644  (cytoplasm)
   Genes: RIB4 [KLMA_20629]

46. prot_W0T657_exchange
   => prot_W0T657  (cytoplasm)
   Genes: DNF3 [KLMA_20644]

47. prot_W0T677_exchange
   => prot_W0T677  (cytoplasm)
   Genes: DNM1 [KLMA_20110]

48. prot_W0T679_exchange
   => prot_W0T679  (cytoplasm)
   Genes: CTM1 [KLMA_20447]

49. prot_W0T6D1_exchange
   => prot_W0T6D1  (cytoplasm)
   Genes: ADK1 [KLMA_20165]

50. prot_W0T6D8_exchange
   => prot_W0T6D8  (cytoplasm)
   Genes: GDH2 [KLMA_20734]

51. prot_W0T6H6_exchange
   => prot_W0T6H6  (cytoplasm)
   Genes: RMT2 [KLMA_20552]

52. prot_W0T6K0_exchange
   => prot_W0T6K0  (cytoplasm)
   Genes: FZO1 [KLMA_10794]

53. prot_W0T6K8_exchange
   => prot_W0T6K8  (cytoplasm)
   Genes: ECM31 [KLMA_10804]

54. prot_W0T6Q1_exchange
   => prot_W0T6Q1  (cytoplasm)
   Genes: SDL1 [KLMA_20637]

55. prot_W0T6Q3_exchange
   => prot_W0T6Q3  (cytoplasm)
   Genes: TPS2 [KLMA_20023]

56. prot_W0T6Q9_exchange
   => prot_W0T6Q9  (cytoplasm)
   Genes: RBK1 [KLMA_10157]

57. prot_W0T6R3_exchange
   => prot_W0T6R3  (cytoplasm)
   Genes: HEM2 [KLMA_20290]

58. prot_W0T6S6_exchange
   => prot_W0T6S6  (cytoplasm)
   Genes: SHM2 [KLMA_20305]

59. prot_W0T6V3_exchange
   => prot_W0T6V3  (cytoplasm)
   Genes: HAM1 [KLMA_30042]

60. prot_W0T6W0_exchange
   => prot_W0T6W0  (cytoplasm)
   Genes: GPM2 [KLMA_10182]

61. prot_W0T6W1_exchange
   => prot_W0T6W1  (cytoplasm)
   Genes: GPM1 [KLMA_20098]

62. prot_W0T6Z0_exchange
   => prot_W0T6Z0  (cytoplasm)
   Genes: GUF1 [KLMA_10222]

63. prot_W0T717_exchange
   => prot_W0T717  (cytoplasm)
   Genes: GSH2 [KLMA_20370]

64. prot_W0T718_exchange
   => prot_W0T718  (cytoplasm)
   Genes: AAT1 [KLMA_20153]

65. prot_W0T723_exchange
   => prot_W0T723  (cytoplasm)
   Genes: ADH4 [KLMA_20158]

66. prot_W0T759_exchange
   => prot_W0T759  (cytoplasm)
   Genes: SPO1 [KLMA_30152]

67. prot_W0T778_exchange
   => prot_W0T778  (cytoplasm)
   Genes: ARG2 [KLMA_20817]

68. prot_W0T7E5_exchange
   => prot_W0T7E5  (cytoplasm)
   Genes: PDB1 [KLMA_20278]

69. prot_W0T7F0_exchange
   => prot_W0T7F0  (cytoplasm)
   Genes: TGL4 [KLMA_10402]

70. prot_W0T7F7_exchange
   => prot_W0T7F7  (cytoplasm)
   Genes: CYS4 [KLMA_20288]

71. prot_W0T7G3_exchange
   => prot_W0T7G3  (cytoplasm)
   Genes: OPI3 [KLMA_30035]

72. prot_W0T7I7_exchange
   => prot_W0T7I7  (cytoplasm)
   Genes: ADK2 [KLMA_30292]

73. prot_W0T7J3_exchange
   => prot_W0T7J3  (cytoplasm)
   Genes: MET14 [KLMA_30070]

74. prot_W0T7J6_exchange
   => prot_W0T7J6  (cytoplasm)
   Genes: ADE13 [KLMA_30075]

75. prot_W0T7K6_exchange
   => prot_W0T7K6  (cytoplasm)
   Genes: ACO2b [KLMA_30312]

76. prot_W0T7M0_exchange
   => prot_W0T7M0  (cytoplasm)
   Genes: ILV2 [KLMA_30105]

77. prot_W0T7P9_exchange
   => prot_W0T7P9  (cytoplasm)
   Genes: KLMA_30357

78. prot_W0T7Y2_exchange
   => prot_W0T7Y2  (cytoplasm)
   Genes: MEU1 [KLMA_30225]

79. prot_W0T7Y5_exchange
   => prot_W0T7Y5  (cytoplasm)
   Genes: URA5 [KLMA_10587]

80. prot_W0T804_exchange
   => prot_W0T804  (cytoplasm)
   Genes: MCR1 [KLMA_20468]

81. prot_W0T818_exchange
   => prot_W0T818  (cytoplasm)
   Genes: LEU2 [KLMA_20483]

82. prot_W0T883_exchange
   => prot_W0T883  (cytoplasm)
   Genes: LSC1 [KLMA_20568]

83. prot_W0T899_exchange
   => prot_W0T899  (cytoplasm)
   Genes: LYS4 [KLMA_30527]

84. prot_W0T8A7_exchange
   => prot_W0T8A7  (cytoplasm)
   Genes: TRR1 [KLMA_10682]

85. prot_W0T8A9_exchange
   => prot_W0T8A9  (cytoplasm)
   Genes: GSY2 [KLMA_30370]

86. prot_W0T8B6_exchange
   => prot_W0T8B6  (cytoplasm)
   Genes: SPE2 [KLMA_30557]

87. prot_W0T8B8_exchange
   => prot_W0T8B8  (cytoplasm)
   Genes: COQ7 [KLMA_20608]

88. prot_W0T8C0_exchange
   => prot_W0T8C0  (cytoplasm)
   Genes: KLMA_30562

89. prot_W0T8F1_exchange
   => prot_W0T8F1  (cytoplasm)
   Genes: ACS1 [KLMA_30602]

90. prot_W0T8G3_exchange
   => prot_W0T8G3  (cytoplasm)
   Genes: AAH1 [KLMA_10747]

91. prot_W0T8J7_exchange
   => prot_W0T8J7  (cytoplasm)
   Genes: SET6 [KLMA_30450]

92. prot_W0T8L0_exchange
   => prot_W0T8L0  (cytoplasm)
   Genes: MSY1 [KLMA_10797]

93. prot_W0T8N1_exchange
   => prot_W0T8N1  (cytoplasm)
   Genes: SAH1 [KLMA_30687]

94. prot_W0T8N2_exchange
   => prot_W0T8N2  (cytoplasm)
   Genes: URA9 [KLMA_30480]

95. prot_W0T8P2_exchange
   => prot_W0T8P2  (cytoplasm)
   Genes: URA1 [KLMA_10832]

96. prot_W0T8R1_exchange
   => prot_W0T8R1  (cytoplasm)
   Genes: GUT2 [KLMA_30722]

97. prot_W0T8S0_exchange
   => prot_W0T8S0  (cytoplasm)
   Genes: KLMA_40003

98. prot_W0T8S2_exchange
   => prot_W0T8S2  (cytoplasm)
   Genes: ILV6 [KLMA_30148]

99. prot_W0T8S9_exchange
   => prot_W0T8S9  (cytoplasm)
   Genes: PHS1 [KLMA_30158]

100. prot_W0T8T6_exchange
   => prot_W0T8T6  (cytoplasm)
   Genes: TRP5 [KLMA_20046]

101. prot_W0T8T8_exchange
   => prot_W0T8T8  (cytoplasm)
   Genes: ATG15 [KLMA_30505]

102. prot_W0T8W7_exchange
   => prot_W0T8W7  (cytoplasm)
   Genes: HEM1 [KLMA_30530]

103. prot_W0T8X7_exchange
   => prot_W0T8X7  (cytoplasm)
   Genes: MGM1 [KLMA_20808]

104. prot_W0T8Z5_exchange
   => prot_W0T8Z5  (cytoplasm)
   Genes: AAT2 [KLMA_40083]

105. prot_W0T913_exchange
   => prot_W0T913  (cytoplasm)
   Genes: CHO2 [KLMA_40103]

106. prot_W0T919_exchange
   => prot_W0T919  (cytoplasm)
   Genes: GEM1 [KLMA_30595]

107. prot_W0T942_exchange
   => prot_W0T942  (cytoplasm)
   Genes: KLMA_30011

108. prot_W0T965_exchange
   => prot_W0T965  (cytoplasm)
   Genes: HEM12 [KLMA_20181]

109. prot_W0T997_exchange
   => prot_W0T997  (cytoplasm)
   Genes: HEM15 [KLMA_40178]

110. prot_W0T9A1_exchange
   => prot_W0T9A1  (cytoplasm)
   Genes: VPS1 [KLMA_30071]

111. prot_W0T9D3_exchange
   => prot_W0T9D3  (cytoplasm)
   Genes: MVD1 [KLMA_20246]

112. prot_W0T9D6_exchange
   => prot_W0T9D6  (cytoplasm)
   Genes: FOL3 [KLMA_30111]

113. prot_W0T9E0_exchange
   => prot_W0T9E0  (cytoplasm)
   Genes: TDH2 [KLMA_40218]

114. prot_W0T9E2_exchange
   => prot_W0T9E2  (cytoplasm)
   Genes: GPH1 [KLMA_20256]

115. prot_W0T9E3_exchange
   => prot_W0T9E3  (cytoplasm)
   Genes: STT3 [KLMA_30378]

116. prot_W0T9G2_exchange
   => prot_W0T9G2  (cytoplasm)
   Genes: MET13 [KLMA_20276]

117. prot_W0T9G9_exchange
   => prot_W0T9G9  (cytoplasm)
   Genes: APE2 [KLMA_30403]

118. prot_W0T9I2_exchange
   => prot_W0T9I2  (cytoplasm)
   Genes: OLE1 [KLMA_30418]

119. prot_W0T9I5_exchange
   => prot_W0T9I5  (cytoplasm)
   Genes: TDH3 [KLMA_20296]

120. prot_W0T9M1_exchange
   => prot_W0T9M1  (cytoplasm)
   Genes: TYS1 [KLMA_30211]

121. prot_W0T9M7_exchange
   => prot_W0T9M7  (cytoplasm)
   Genes: GAL7 [KLMA_20331]

122. prot_W0T9N5_exchange
   => prot_W0T9N5  (cytoplasm)
   Genes: COX10 [KLMA_30468]

123. prot_W0T9P8_exchange
   => prot_W0T9P8  (cytoplasm)
   Genes: ALG14 [KLMA_40126]

124. prot_W0T9S4_exchange
   => prot_W0T9S4  (cytoplasm)
   Genes: CBR1 [KLMA_40343]

125. prot_W0T9T1_exchange
   => prot_W0T9T1  (cytoplasm)
   Genes: GDA1 [KLMA_30281]

126. prot_W0T9U4_exchange
   => prot_W0T9U4  (cytoplasm)
   Genes: LYS1 [KLMA_40368]

127. prot_W0T9Z2_exchange
   => prot_W0T9Z2  (cytoplasm)
   Genes: ERG12 [KLMA_40418]

128. prot_W0T9Z7_exchange
   => prot_W0T9Z7  (cytoplasm)
   Genes: ERG7 [KLMA_30341]

129. prot_W0TA03_exchange
   => prot_W0TA03  (cytoplasm)
   Genes: SDH1 [KLMA_20466]

130. prot_W0TA07_exchange
   => prot_W0TA07  (cytoplasm)
   Genes: SPO14 [KLMA_40231]

131. prot_W0TA08_exchange
   => prot_W0TA08  (cytoplasm)
   Genes: ADP1 [KLMA_20471]

132. prot_W0TA32_exchange
   => prot_W0TA32  (cytoplasm)
   Genes: PDE2 [KLMA_30588]

133. prot_W0TA80_exchange
   => prot_W0TA80  (cytoplasm)
   Genes: ISN1 [KLMA_30643]

134. prot_W0TA94_exchange
   => prot_W0TA94  (cytoplasm)
   Genes: THI80 [KLMA_20566]

135. prot_W0TAE4_exchange
   => prot_W0TAE4  (cytoplasm)
   Genes: DOT1 [KLMA_40588]

136. prot_W0TAI6_exchange
   => prot_W0TAI6  (cytoplasm)
   Genes: MDH2 [KLMA_40391]

137. prot_W0TAL6_exchange
   => prot_W0TAL6  (cytoplasm)
   Genes: miaA [KLMA_40426]

138. prot_W0TAM2_exchange
   => prot_W0TAM2  (cytoplasm)
   Genes: HIS3 [KLMA_50038]

139. prot_W0TAN2_exchange
   => prot_W0TAN2  (cytoplasm)
   Genes: RNR1 [KLMA_50048]

140. prot_W0TAN7_exchange
   => prot_W0TAN7  (cytoplasm)
   Genes: GAD1 [KLMA_30556]

141. prot_W0TAS9_exchange
   => prot_W0TAS9  (cytoplasm)
   Genes: HOM6 [KLMA_40491]

142. prot_W0TAT2_exchange
   => prot_W0TAT2  (cytoplasm)
   Genes: PSD1 [KLMA_20751]

143. prot_W0TAT4_exchange
   => prot_W0TAT4  (cytoplasm)
   Genes: DET1 [KLMA_40124]

144. prot_W0TAV6_exchange
   => prot_W0TAV6  (cytoplasm)
   Genes: ILV5 [KLMA_30631]

145. prot_W0TAW2_exchange
   => prot_W0TAW2  (cytoplasm)
   Genes: DRS2 [KLMA_50118]

146. prot_W0TAY5_exchange
   => prot_W0TAY5  (cytoplasm)
   Genes: ALE1 [KLMA_40179]

147. prot_W0TAY6_exchange
   => prot_W0TAY6  (cytoplasm)
   Genes: SAR1 [KLMA_40556]

148. prot_W0TAZ1_exchange
   => prot_W0TAZ1  (cytoplasm)
   Genes: ERG6 [KLMA_30671]

149. prot_W0TAZ2_exchange
   => prot_W0TAZ2  (cytoplasm)
   Genes: NPT1 [KLMA_20811]

150. prot_W0TB39_exchange
   => prot_W0TB39  (cytoplasm)
   Genes: PDR5 [KLMA_40244]

151. prot_W0TBC6_exchange
   => prot_W0TBC6  (cytoplasm)
   Genes: ADH1 [KLMA_40102]

152. prot_W0TBD2_exchange
   => prot_W0TBD2  (cytoplasm)
   Genes: ARO3 [KLMA_40107]

153. prot_W0TBE8_exchange
   => prot_W0TBE8  (cytoplasm)
   Genes: KRS1 [KLMA_40122]

154. prot_W0TBF6_exchange
   => prot_W0TBF6  (cytoplasm)
   Genes: KLMA_30124

155. prot_W0TBH5_exchange
   => prot_W0TBH5  (cytoplasm)
   Genes: GCV2 [KLMA_50333]

156. prot_W0TBI1_exchange
   => prot_W0TBI1  (cytoplasm)
   Genes: IDP2 [KLMA_30149]

157. prot_W0TBJ2_exchange
   => prot_W0TBJ2  (cytoplasm)
   Genes: GWT1 [KLMA_30164]

158. prot_W0TBL5_exchange
   => prot_W0TBL5  (cytoplasm)
   Genes: PSD2 [KLMA_30194]

159. prot_W0TBL9_exchange
   => prot_W0TBL9  (cytoplasm)
   Genes: RNR2 [KLMA_30199]

160. prot_W0TBP5_exchange
   => prot_W0TBP5  (cytoplasm)
   Genes: ARO8 [KLMA_50151]

161. prot_W0TBT7_exchange
   => prot_W0TBT7  (cytoplasm)
   Genes: ALG8 [KLMA_30269]

162. prot_W0TBW1_exchange
   => prot_W0TBW1  (cytoplasm)
   Genes: GCV1 [KLMA_50231]

163. prot_W0TBX8_exchange
   => prot_W0TBX8  (cytoplasm)
   Genes: MNS1 [KLMA_40509]

164. prot_W0TBY7_exchange
   => prot_W0TBY7  (cytoplasm)
   Genes: PUT1 [KLMA_50513]

165. prot_W0TBZ3_exchange
   => prot_W0TBZ3  (cytoplasm)
   Genes: SUR4 [KLMA_50271]

166. prot_W0TC09_exchange
   => prot_W0TC09  (cytoplasm)
   Genes: ACS2 [KLMA_50533]

167. prot_W0TC56_exchange
   => prot_W0TC56  (cytoplasm)
   Genes: HOM3 [KLMA_40342]

168. prot_W0TC82_exchange
   => prot_W0TC82  (cytoplasm)
   Genes: KLMA_30424

169. prot_W0TC91_exchange
   => prot_W0TC91  (cytoplasm)
   Genes: PHO13 [KLMA_50608]

170. prot_W0TC93_exchange
   => prot_W0TC93  (cytoplasm)
   Genes: adh [KLMA_40624]

171. prot_W0TC99_exchange
   => prot_W0TC99  (cytoplasm)
   Genes: YND1 [KLMA_50381]

172. prot_W0TCB9_exchange
   => prot_W0TCB9  (cytoplasm)
   Genes: GDH3 [KLMA_50019]

173. prot_W0TCC3_exchange
   => prot_W0TCC3  (cytoplasm)
   Genes: CAR1 [KLMA_50024]

174. prot_W0TCH6_exchange
   => prot_W0TCH6  (cytoplasm)
   Genes: KLMA_40487

175. prot_W0TCJ3_exchange
   => prot_W0TCJ3  (cytoplasm)
   Genes: ALA1 [KLMA_50104]

176. prot_W0TCN9_exchange
   => prot_W0TCN9  (cytoplasm)
   Genes: ARG82 [KLMA_50536]

177. prot_W0TCQ7_exchange
   => prot_W0TCQ7  (cytoplasm)
   Genes: ALG13 [KLMA_50144]

178. prot_W0TCR6_exchange
   => prot_W0TCR6  (cytoplasm)
   Genes: LEU1 [KLMA_50154]

179. prot_W0TCS6_exchange
   => prot_W0TCS6  (cytoplasm)
   Genes: OST6 [KLMA_40592]

180. prot_W0TCV6_exchange
   => prot_W0TCV6  (cytoplasm)
   Genes: TAL1 [KLMA_30634]

181. prot_W0TCW7_exchange
   => prot_W0TCW7  (cytoplasm)
   Genes: KLMA_60181

182. prot_W0TCY6_exchange
   => prot_W0TCY6  (cytoplasm)
   Genes: ZWF1 [KLMA_50631]

183. prot_W0TCY7_exchange
   => prot_W0TCY7  (cytoplasm)
   Genes: DAS2 [KLMA_50229]

184. prot_W0TCZ2_exchange
   => prot_W0TCZ2  (cytoplasm)
   Genes: KLMA_60206

185. prot_W0TCZ9_exchange
   => prot_W0TCZ9  (cytoplasm)
   Genes: SDT1 [KLMA_30679]

186. prot_W0TD40_exchange
   => prot_W0TD40  (cytoplasm)
   Genes: KLMA_50082

187. prot_W0TD74_exchange
   => prot_W0TD74  (cytoplasm)
   Genes: APE2 [KLMA_50349]

188. prot_W0TD84_exchange
   => prot_W0TD84  (cytoplasm)
   Genes: MDH3 [KLMA_40055]

189. prot_W0TD86_exchange
   => prot_W0TD86  (cytoplasm)
   Genes: GPI10 [KLMA_60009]

190. prot_W0TD99_exchange
   => prot_W0TD99  (cytoplasm)
   Genes: RPE1 [KLMA_60024]

191. prot_W0TDA2_exchange
   => prot_W0TDA2  (cytoplasm)
   Genes: PMI40 [KLMA_50384]

192. prot_W0TDD2_exchange
   => prot_W0TDD2  (cytoplasm)
   Genes: CTT1 [KLMA_50419]

193. prot_W0TDD4_exchange
   => prot_W0TDD4  (cytoplasm)
   Genes: EHD3 [KLMA_40110]

194. prot_W0TDE8_exchange
   => prot_W0TDE8  (cytoplasm)
   Genes: PIS1 [KLMA_50434]

195. prot_W0TDE9_exchange
   => prot_W0TDE9  (cytoplasm)
   Genes: TPI1 [KLMA_40125]

196. prot_W0TDF9_exchange
   => prot_W0TDF9  (cytoplasm)
   Genes: NTE1 [KLMA_50177]

197. prot_W0TDG7_exchange
   => prot_W0TDG7  (cytoplasm)
   Genes: CTA1 [KLMA_60401]

198. prot_W0TDH3_exchange
   => prot_W0TDH3  (cytoplasm)
   Genes: PDE1 [KLMA_60406]

199. prot_W0TDJ3_exchange
   => prot_W0TDJ3  (cytoplasm)
   Genes: KLMA_60426

200. prot_W0TDL8_exchange
   => prot_W0TDL8  (cytoplasm)
   Genes: SLC1 [KLMA_60451]

201. prot_W0TDN5_exchange
   => prot_W0TDN5  (cytoplasm)
   Genes: CYT2 [KLMA_60164]

202. prot_W0TDP8_exchange
   => prot_W0TDP8  (cytoplasm)
   Genes: ADH2 [KLMA_40220]

203. prot_W0TDS0_exchange
   => prot_W0TDS0  (cytoplasm)
   Genes: ILV1 [KLMA_50297]

204. prot_W0TDS2_exchange
   => prot_W0TDS2  (cytoplasm)
   Genes: PDR5 [KLMA_40245]

205. prot_W0TDT2_exchange
   => prot_W0TDT2  (cytoplasm)
   Genes: CDC19 [KLMA_60219]

206. prot_W0TDU0_exchange
   => prot_W0TDU0  (cytoplasm)
   Genes: FAP7 [KLMA_50317]

207. prot_W0TDV8_exchange
   => prot_W0TDV8  (cytoplasm)
   Genes: ALG9 [KLMA_50609]

208. prot_W0TDW1_exchange
   => prot_W0TDW1  (cytoplasm)
   Genes: QNS1 [KLMA_50347]

209. prot_W0TE11_exchange
   => prot_W0TE11  (cytoplasm)
   Genes: ADI1 [KLMA_50412]

210. prot_W0TE22_exchange
   => prot_W0TE22  (cytoplasm)
   Genes: SEC53 [KLMA_70034]

211. prot_W0TE54_exchange
   => prot_W0TE54  (cytoplasm)
   Genes: MRI1 [KLMA_50452]

212. prot_W0TE67_exchange
   => prot_W0TE67  (cytoplasm)
   Genes: KLMA_40365

213. prot_W0TE83_exchange
   => prot_W0TE83  (cytoplasm)
   Genes: HIS6 [KLMA_50477]

214. prot_W0TE88_exchange
   => prot_W0TE88  (cytoplasm)
   Genes: TRX2 [KLMA_60077]

215. prot_W0TED6_exchange
   => prot_W0TED6  (cytoplasm)
   Genes: PRO3 [KLMA_60434]

216. prot_W0TEE1_exchange
   => prot_W0TEE1  (cytoplasm)
   Genes: HMG1 [KLMA_40445]

217. prot_W0TEG4_exchange
   => prot_W0TEG4  (cytoplasm)
   Genes: IDP1 [KLMA_40470]

218. prot_W0TEG9_exchange
   => prot_W0TEG9  (cytoplasm)
   Genes: MDH1 [KLMA_60167]

219. prot_W0TEH1_exchange
   => prot_W0TEH1  (cytoplasm)
   Genes: URK1 [KLMA_60464]

220. prot_W0TEI0_exchange
   => prot_W0TEI0  (cytoplasm)
   Genes: ALG12 [KLMA_70199]

221. prot_W0TEL3_exchange
   => prot_W0TEL3  (cytoplasm)
   Genes: KLMA_50597

222. prot_W0TEM5_exchange
   => prot_W0TEM5  (cytoplasm)
   Genes: PNP1 [KLMA_70249]

223. prot_W0TEP4_exchange
   => prot_W0TEP4  (cytoplasm)
   Genes: SET1 [KLMA_60252]

224. prot_W0TER0_exchange
   => prot_W0TER0  (cytoplasm)
   Genes: LAT1 [KLMA_60529]

225. prot_W0TEV0_exchange
   => prot_W0TEV0  (cytoplasm)
   Genes: UGP1 [KLMA_60317]

226. prot_W0TEW3_exchange
   => prot_W0TEW3  (cytoplasm)
   Genes: AOI [KLMA_60327]

227. prot_W0TEZ4_exchange
   => prot_W0TEZ4  (cytoplasm)
   Genes: PDC1 [KLMA_60075]

228. prot_W0TF11_exchange
   => prot_W0TF11  (cytoplasm)
   Genes: SHM1 [KLMA_50050]

229. prot_W0TF23_exchange
   => prot_W0TF23  (cytoplasm)
   Genes: KLMA_60382

230. prot_W0TF55_exchange
   => prot_W0TF55  (cytoplasm)
   Genes: HXK1 [KLMA_60412]

231. prot_W0TF72_exchange
   => prot_W0TF72  (cytoplasm)
   Genes: ADO1 [KLMA_60427]

232. prot_W0TF85_exchange
   => prot_W0TF85  (cytoplasm)
   Genes: GCD11 [KLMA_60442]

233. prot_W0TFA2_exchange
   => prot_W0TFA2  (cytoplasm)
   Genes: GLO1 [KLMA_60462]

234. prot_W0TFE1_exchange
   => prot_W0TFE1  (cytoplasm)
   Genes: PCM1 [KLMA_80026]

235. prot_W0TFF3_exchange
   => prot_W0TFF3  (cytoplasm)
   Genes: PGA3 [KLMA_70262]

236. prot_W0TFG2_exchange
   => prot_W0TFG2  (cytoplasm)
   Genes: CDS1 [KLMA_60275]

237. prot_W0TFG9_exchange
   => prot_W0TFG9  (cytoplasm)
   Genes: MET3 [KLMA_80061]

238. prot_W0TFK4_exchange
   => prot_W0TFK4  (cytoplasm)
   Genes: MSK1 [KLMA_60527]

239. prot_W0TFP1_exchange
   => prot_W0TFP1  (cytoplasm)
   Genes: CCP1 [KLMA_50260]

240. prot_W0TFQ0_exchange
   => prot_W0TFQ0  (cytoplasm)
   Genes: RIB3 [KLMA_50270]

241. prot_W0TFR6_exchange
   => prot_W0TFR6  (cytoplasm)
   Genes: YPK9 [KLMA_50290]

242. prot_W0TFS9_exchange
   => prot_W0TFS9  (cytoplasm)
   Genes: PHO8 [KLMA_70377]

243. prot_W0TFU0_exchange
   => prot_W0TFU0  (cytoplasm)
   Genes: SFA1 [KLMA_50315]

244. prot_W0TFW1_exchange
   => prot_W0TFW1  (cytoplasm)
   Genes: KLMA_60415

245. prot_W0TFW6_exchange
   => prot_W0TFW6  (cytoplasm)
   Genes: LPD1 [KLMA_60420]

246. prot_W0TFZ8_exchange
   => prot_W0TFZ8  (cytoplasm)
   Genes: ERG13 [KLMA_60445]

247. prot_W0TG08_exchange
   => prot_W0TG08  (cytoplasm)
   Genes: WBP1 [KLMA_50390]

248. prot_W0TG25_exchange
   => prot_W0TG25  (cytoplasm)
   Genes: RNR1 [KLMA_70170]

249. prot_W0TG40_exchange
   => prot_W0TG40  (cytoplasm)
   Genes: LTP1 [KLMA_80301]

250. prot_W0TG45_exchange
   => prot_W0TG45  (cytoplasm)
   Genes: ADH3 [KLMA_80306]

251. prot_W0TG93_exchange
   => prot_W0TG93  (cytoplasm)
   Genes: TDH1 [KLMA_80059]

252. prot_W0TGD1_exchange
   => prot_W0TGD1  (cytoplasm)
   Genes: ARO2 [KLMA_80099]

253. prot_W0TGF8_exchange
   => prot_W0TGF8  (cytoplasm)
   Genes: SDH4 [KLMA_50550]

254. prot_W0TGH6_exchange
   => prot_W0TGH6  (cytoplasm)
   Genes: KLMA_80149

255. prot_W0TGH7_exchange
   => prot_W0TGH7  (cytoplasm)
   Genes: CDD1 [KLMA_50565]

256. prot_W0TGM3_exchange
   => prot_W0TGM3  (cytoplasm)
   Genes: IPK1 [KLMA_70370]

257. prot_W0TGM4_exchange
   => prot_W0TGM4  (cytoplasm)
   Genes: KLMA_50610

258. prot_W0TGM5_exchange
   => prot_W0TGM5  (cytoplasm)
   Genes: OST3 [KLMA_80204]

259. prot_W0TGP2_exchange
   => prot_W0TGP2  (cytoplasm)
   Genes: GLN1 [KLMA_70123]

260. prot_W0TGP4_exchange
   => prot_W0TGP4  (cytoplasm)
   Genes: OST2 [KLMA_80229]

261. prot_W0TH02_exchange
   => prot_W0TH02  (cytoplasm)
   Genes: KLMA_80017

262. prot_W0TH19_exchange
   => prot_W0TH19  (cytoplasm)
   Genes: ALG6 [KLMA_80037]

263. prot_W0TH21_exchange
   => prot_W0TH21  (cytoplasm)
   Genes: GPI18 [KLMA_60113]

264. prot_W0TH32_exchange
   => prot_W0TH32  (cytoplasm)
   Genes: ALG3 [KLMA_80379]

265. prot_W0TH65_exchange
   => prot_W0TH65  (cytoplasm)
   Genes: HEM14 [KLMA_70313]

266. prot_W0THB9_exchange
   => prot_W0THB9  (cytoplasm)
   Genes: NCE103 [KLMA_80142]

267. prot_W0THE4_exchange
   => prot_W0THE4  (cytoplasm)
   Genes: MLS1 [KLMA_60243]

268. prot_W0THM4_exchange
   => prot_W0THM4  (cytoplasm)
   Genes: DEG1 [KLMA_70448]

269. prot_W0THR2_exchange
   => prot_W0THR2  (cytoplasm)
   Genes: MET12 [KLMA_60378]

270. prot_W0THR5_exchange
   => prot_W0THR5  (cytoplasm)
   Genes: TKL1 [KLMA_80302]

271. prot_W0THS9_exchange
   => prot_W0THS9  (cytoplasm)
   Genes: TPS1 [KLMA_80317]

272. prot_W0THU4_exchange
   => prot_W0THU4  (cytoplasm)
   Genes: ARO7 [KLMA_80332]

273. prot_W0THU8_exchange
   => prot_W0THU8  (cytoplasm)
   Genes: KLMA_60413

274. prot_W0TIH4_exchange
   => prot_W0TIH4  (cytoplasm)
   Genes: URA7 [KLMA_70086]

275. prot_W0TIM9_exchange
   => prot_W0TIM9  (cytoplasm)
   Genes: PET112 [KLMA_80375]

276. prot_W0TIS0_exchange
   => prot_W0TIS0  (cytoplasm)
   Genes: NEO1 [KLMA_70191]

277. prot_W0TJE4_exchange
   => prot_W0TJE4  (cytoplasm)
   Genes: FOX2 [KLMA_70426]

278. prot_W0TJL8_exchange
   => prot_W0TJL8  (cytoplasm)
   Genes: plc1 [KLMA_80018]

279. prot_W0TK32_exchange
   => prot_W0TK32  (cytoplasm)
   Genes: RHO2 [KLMA_80208]

280. prot_W0TK60_exchange
   => prot_W0TK60  (cytoplasm)
   Genes: CYC3 [KLMA_80238]

281. prot_W0TKL8_exchange
   => prot_W0TKL8  (cytoplasm)
   Genes: SDH2 [KLMA_80408]